Fatty acid biosynthesis in Methanococcus maripaludis (strain S2 / LL)
Subsystem of Path2Models BMID000000141286, a genome-scale metabolic model of Methanococcus maripaludis (strain S2 / LL). It holds 1 reaction and 1 gene.
The model assigns no subsystems; reactions are grouped by the KEGG pathway of their KEGG reaction, so a group may be only a fragment of its pathway. Arrows are two-way because the pipeline did not curate directions.

1. acetyl-CoA:[acyl-carrier-protein] S-acetyltransferase, EC 2.3.1.179, 2.3.1.180, 2.3.1.38, 2.3.1.41, 2.3.1.85, 2.3.1.86
   CoA + acetyl-[acyl-carrier protein] ⇌ acetyl-CoA(4-) + holo-[acyl-carrier protein]  (intracellular)
   Genes: MetaCyc_GJ77_594_MONOMER